1752-0509-4-140-s5 (pvilaca/metabolicmodels): Keratan sulfate degradation
Organism: Mus musculus
75 reactions and 11 genes.

1. Alpha-fucosidase, extracellular
   H2O + Keratan sulfate I → fuc-L(e) + Keratan sulfate I, degradation product 1  (extracellular space)
   Genes: Fuca2

2. Alpha-fucosidase, lysosomal
   H2O + Keratan sulfate I → fuc-L(l) + Keratan sulfate I, degradation product 1  (lysosome)
   Genes: Fuca1

3. Glycosylasparaginase, lysosomal
   H2O + Keratan sulfate I, degradation product 1 → Asn-X-Ser/Thr(l) + Keratan sulfate I, degradation product 2  (lysosome)
   Genes: Aga

4. Endo-beta-N-acetylglucosaminidase, lysosomal
   H2O + Keratan sulfate I, degradation product 2 → N-Acetyl-D-glucosamine + Keratan sulfate I, degradation product 3  (lysosome)

5. Sialidase, lysosomal
   H2O + Keratan sulfate I, degradation product 3 → N-Acetylneuraminate + Keratan sulfate I, degradation product 4  (lysosome)
   Genes: (Ctsa) and (Glb1) and (Galns) and (Neu1)

6. Galactose-6-sulfate sulfatase, lysosomal
   H2O + Keratan sulfate I, degradation product 4 ⇌ H+ + Keratan sulfate I, degradation product 5 + Sulfate  (lysosome)
   Genes: (Ctsa) and (Glb1) and (Galns) and (Neu1)

7. Beta-galactosidase, lysosomal
   2 H2O + Keratan sulfate I, degradation product 5 → 2 D-Galactose + Keratan sulfate I, degradation product 6  (lysosome)
   Genes: (Ctsa) and (Glb1) and (Galns) and (Neu1) or (Ctsa) and (Glb1)

8. Beta-N-acetylhexosaminidase A, lysosomal
   3 H2O + Keratan sulfate I, degradation product 6 → 2 N-Acetyl-D-glucosamine + H+ + Keratan sulfate I, degradation product 8 + Sulfate  (lysosome)
   Genes: (Hexa) or (Hexa and Hexb)

9. Beta-galactosidase, lysosomal
   H2O + Keratan sulfate I, degradation product 8 → D-Galactose + Keratan sulfate I, degradation product 9  (lysosome)
   Genes: (Ctsa) and (Glb1) and (Galns) and (Neu1) or (Ctsa) and (Glb1)

10. Beta-N-acetylhexosaminidase A, lysosomal
   2 H2O + Keratan sulfate I, degradation product 9 → N-Acetyl-D-glucosamine + H+ + Keratan sulfate I, degradation product 11 + Sulfate  (lysosome)
   Genes: (Hexa) or (Hexa and Hexb)

11. Beta-galactosidase, lysosomal
   H2O + Keratan sulfate I, degradation product 11 → D-Galactose + Keratan sulfate I, degradation product 12  (lysosome)
   Genes: (Ctsa) and (Glb1) and (Galns) and (Neu1) or (Ctsa) and (Glb1)

12. Beta-N-acetylhexosaminidase A, lysosomal
   2 H2O + Keratan sulfate I, degradation product 12 → N-Acetyl-D-glucosamine + H+ + Keratan sulfate I, degradation product 14 + Sulfate  (lysosome)
   Genes: (Hexa) or (Hexa and Hexb)

13. Beta-galactosidase, lysosomal
   H2O + Keratan sulfate I, degradation product 14 → D-Galactose + Keratan sulfate I, degradation product 15  (lysosome)
   Genes: (Ctsa) and (Glb1) and (Galns) and (Neu1) or (Ctsa) and (Glb1)

14. Beta-N-acetylhexosaminidase A, lysosomal
   2 H2O + Keratan sulfate I, degradation product 15 → N-Acetyl-D-glucosamine + H+ + Keratan sulfate I, degradation product 17 + Sulfate  (lysosome)
   Genes: (Hexa) or (Hexa and Hexb)

15. Beta-galactosidase, lysosomal
   H2O + Keratan sulfate I, degradation product 17 → D-Galactose + Keratan sulfate I, degradation product 18  (lysosome)
   Genes: (Ctsa) and (Glb1) and (Galns) and (Neu1) or (Ctsa) and (Glb1)

16. Beta-N-acetylhexosaminidase A, lysosomal
   2 H2O + Keratan sulfate I, degradation product 18 → N-Acetyl-D-glucosamine + H+ + Keratan sulfate I, degradation product 20 + Sulfate  (lysosome)
   Genes: (Hexa) or (Hexa and Hexb)

17. Beta-galactosidase, lysosomal
   H2O + Keratan sulfate I, degradation product 20 → D-Galactose + Keratan sulfate I, degradation product 21  (lysosome)
   Genes: (Ctsa) and (Glb1) and (Galns) and (Neu1) or (Ctsa) and (Glb1)

18. Beta-N-acetylhexosaminidase A, lysosomal
   2 H2O + Keratan sulfate I, degradation product 21 → N-Acetyl-D-glucosamine + H+ + Keratan sulfate I, degradation product 23 + Sulfate  (lysosome)
   Genes: (Hexa) or (Hexa and Hexb)

19. Beta-galactosidase, lysosomal
   H2O + Keratan sulfate I, degradation product 23 → D-Galactose + Keratan sulfate I, degradation product 24  (lysosome)
   Genes: (Ctsa) and (Glb1) and (Galns) and (Neu1) or (Ctsa) and (Glb1)

20. Beta-N-acetylhexosaminidase A, lysosomal
   2 H2O + Keratan sulfate I, degradation product 24 → N-Acetyl-D-glucosamine + H+ + Keratan sulfate I, degradation product 26 + Sulfate  (lysosome)
   Genes: (Hexa) or (Hexa and Hexb)

21. Beta-galactosidase, lysosomal
   H2O + Keratan sulfate I, degradation product 26 → D-Galactose + Keratan sulfate I, degradation product 27  (lysosome)
   Genes: (Ctsa) and (Glb1) and (Galns) and (Neu1) or (Ctsa) and (Glb1)

22. Beta-N-acetylhexosaminidase A, lysosomal
   2 H2O + Keratan sulfate I, degradation product 27 → N-Acetyl-D-glucosamine + H+ + Keratan sulfate I, degradation product 29 + Sulfate  (lysosome)
   Genes: (Hexa) or (Hexa and Hexb)

23. Beta-galactosidase, lysosomal
   H2O + Keratan sulfate I, degradation product 29 → D-Galactose + Keratan sulfate I, degradation product 30  (lysosome)
   Genes: (Ctsa) and (Glb1) and (Galns) and (Neu1) or (Ctsa) and (Glb1)

24. Beta-N-acetylhexosaminidase A, lysosomal
   2 H2O + Keratan sulfate I, degradation product 30 → N-Acetyl-D-glucosamine + H+ + Keratan sulfate I, degradation product 32 + Sulfate  (lysosome)
   Genes: (Hexa) or (Hexa and Hexb)

25. Beta-galactosidase, lysosomal
   H2O + Keratan sulfate I, degradation product 32 → D-Galactose + Keratan sulfate I, degradation product 33  (lysosome)
   Genes: (Ctsa) and (Glb1) and (Galns) and (Neu1) or (Ctsa) and (Glb1)

26. Beta-N-acetylhexosaminidase A, lysosomal
   2 H2O + Keratan sulfate I, degradation product 33 → N-Acetyl-D-glucosamine + H+ + Keratan sulfate I, degradation product 35 + Sulfate  (lysosome)
   Genes: (Hexa) or (Hexa and Hexb)

27. Beta-galactosidase, lysosomal
   H2O + Keratan sulfate I, degradation product 35 → D-Galactose + Keratan sulfate I, degradation product 36  (lysosome)
   Genes: (Ctsa) and (Glb1) and (Galns) and (Neu1) or (Ctsa) and (Glb1)

28. Beta-N-acetylhexosaminidase A, lysosomal
   2 H2O + Keratan sulfate I, degradation product 36 → N-Acetyl-D-glucosamine + H+ + Keratan sulfate I, degradation product 38 + Sulfate  (lysosome)
   Genes: (Hexa) or (Hexa and Hexb)

29. Beta-galactosidase, lysosomal
   H2O + Keratan sulfate I, degradation product 38 → D-Galactose + Keratan sulfate I, degradation product 39  (lysosome)
   Genes: (Ctsa) and (Glb1) and (Galns) and (Neu1) or (Ctsa) and (Glb1)

30. Beta-N-acetylhexosaminidase, lysosomal
   H2O + Keratan sulfate I, degradation product 39 → N-Acetyl-D-glucosamine + Keratan sulfate I, degradation product 40  (lysosome)
   Genes: (Hexb) or (Hexa) or (Hexa and Hexb)

31. Beta-galactosidase, lysosomal
   H2O + Keratan sulfate I, degradation product 40 → D-Galactose + Keratan sulfate I, degradation product 41  (lysosome)
   Genes: (Ctsa) and (Glb1) and (Galns) and (Neu1) or (Ctsa) and (Glb1)

32. Beta-N-acetylhexosaminidase, lysosomal
   H2O + Keratan sulfate I, degradation product 41 → N-Acetyl-D-glucosamine + (alpha-D-mannosyl)2-beta-D-mannosyl-N-acetylglucosamine  (lysosome)
   Genes: (Hexb) or (Hexa and Hexb) or (Hexa)

33. N-acetylglucosamine-6-sulfatase, lysosomal
   H2O + Keratan sulfate I, degradation product 6 ⇌ H+ + Keratan sulfate I, degradation product 7 + Sulfate  (lysosome)
   Genes: Gns

34. Beta-N-acetylhexosaminidase, lysosomal
   2 H2O + Keratan sulfate I, degradation product 7 → 2 N-Acetyl-D-glucosamine + Keratan sulfate I, degradation product 8  (lysosome)
   Genes: (Hexb) or (Hexa) or (Hexa and Hexb)

35. N-acetylglucosamine-6-sulfatase, lysosomal
   H2O + Keratan sulfate I, degradation product 9 ⇌ H+ + Keratan sulfate I, degradation product 10 + Sulfate  (lysosome)
   Genes: Gns

36. Beta-N-acetylhexosaminidase, lysosomal
   H2O + Keratan sulfate I, degradation product 10 → N-Acetyl-D-glucosamine + Keratan sulfate I, degradation product 11  (lysosome)
   Genes: (Hexa) or (Hexa and Hexb) or (Hexb)

37. N-acetylglucosamine-6-sulfatase, lysosomal
   H2O + Keratan sulfate I, degradation product 12 ⇌ H+ + Keratan sulfate I, degradation product 13 + Sulfate  (lysosome)
   Genes: Gns

38. Beta-N-acetylhexosaminidase, lysosomal
   H2O + Keratan sulfate I, degradation product 13 → N-Acetyl-D-glucosamine + Keratan sulfate I, degradation product 14  (lysosome)
   Genes: (Hexb) or (Hexa) or (Hexa and Hexb)

39. N-acetylglucosamine-6-sulfatase, lysosomal
   H2O + Keratan sulfate I, degradation product 15 ⇌ H+ + Keratan sulfate I, degradation product 16 + Sulfate  (lysosome)
   Genes: Gns

40. Beta-N-acetylhexosaminidase, lysosomal
   H2O + Keratan sulfate I, degradation product 16 → N-Acetyl-D-glucosamine + Keratan sulfate I, degradation product 17  (lysosome)
   Genes: (Hexb) or (Hexa) or (Hexa and Hexb)

41. N-acetylglucosamine-6-sulfatase, lysosomal
   H2O + Keratan sulfate I, degradation product 18 ⇌ H+ + Keratan sulfate I, degradation product 19 + Sulfate  (lysosome)
   Genes: Gns

42. Beta-N-acetylhexosaminidase, lysosomal
   H2O + Keratan sulfate I, degradation product 19 → N-Acetyl-D-glucosamine + Keratan sulfate I, degradation product 20  (lysosome)
   Genes: (Hexa and Hexb) or (Hexb) or (Hexa)

43. N-acetylglucosamine-6-sulfatase, lysosomal
   H2O + Keratan sulfate I, degradation product 21 ⇌ H+ + Keratan sulfate I, degradation product 22 + Sulfate  (lysosome)
   Genes: Gns

44. Beta-N-acetylhexosaminidase, lysosomal
   H2O + Keratan sulfate I, degradation product 22 → N-Acetyl-D-glucosamine + Keratan sulfate I, degradation product 23  (lysosome)
   Genes: (Hexa and Hexb) or (Hexb) or (Hexa)

45. N-acetylglucosamine-6-sulfatase, lysosomal
   H2O + Keratan sulfate I, degradation product 24 ⇌ H+ + Keratan sulfate I, degradation product 25 + Sulfate  (lysosome)
   Genes: Gns

46. Beta-N-acetylhexosaminidase, lysosomal
   H2O + Keratan sulfate I, degradation product 25 → N-Acetyl-D-glucosamine + Keratan sulfate I, degradation product 26  (lysosome)
   Genes: (Hexa and Hexb) or (Hexb) or (Hexa)

47. N-acetylglucosamine-6-sulfatase, lysosomal
   H2O + Keratan sulfate I, degradation product 27 ⇌ H+ + Keratan sulfate I, degradation product 28 + Sulfate  (lysosome)
   Genes: Gns

48. Beta-N-acetylhexosaminidase, lysosomal
   H2O + Keratan sulfate I, degradation product 28 → N-Acetyl-D-glucosamine + Keratan sulfate I, degradation product 29  (lysosome)
   Genes: (Hexb) or (Hexa) or (Hexa and Hexb)

49. N-acetylglucosamine-6-sulfatase, lysosomal
   H2O + Keratan sulfate I, degradation product 30 ⇌ H+ + Keratan sulfate I, degradation product 31 + Sulfate  (lysosome)
   Genes: Gns

50. Beta-N-acetylhexosaminidase, lysosomal
   H2O + Keratan sulfate I, degradation product 31 → N-Acetyl-D-glucosamine + Keratan sulfate I, degradation product 32  (lysosome)
   Genes: (Hexa) or (Hexa and Hexb) or (Hexb)

51. N-acetylglucosamine-6-sulfatase, lysosomal
   H2O + Keratan sulfate I, degradation product 33 ⇌ H+ + Keratan sulfate I, degradation product 34 + Sulfate  (lysosome)
   Genes: Gns

52. Beta-N-acetylhexosaminidase, lysosomal
   H2O + Keratan sulfate I, degradation product 34 → N-Acetyl-D-glucosamine + Keratan sulfate I, degradation product 35  (lysosome)
   Genes: (Hexb) or (Hexa and Hexb) or (Hexa)

53. N-acetylglucosamine-6-sulfatase, lysosomal
   H2O + Keratan sulfate I, degradation product 36 ⇌ H+ + Keratan sulfate I, degradation product 37 + Sulfate  (lysosome)
   Genes: Gns

54. Beta-N-acetylhexosaminidase, lysosomal
   H2O + Keratan sulfate I, degradation product 37 → N-Acetyl-D-glucosamine + Keratan sulfate I, degradation product 38  (lysosome)
   Genes: (Hexa and Hexb) or (Hexb) or (Hexa)

55. Galactose-6-sulfate sulfatase, lysosomal
   H2O + Keratan sulfate II (core 2-linked), degradation product 1 ⇌ H+ + Keratan sulfate II (core 2-linked), degradation product 2 + Sulfate  (lysosome)
   Genes: (Ctsa) and (Glb1) and (Galns) and (Neu1)

56. Beta-galactosidase, lysosomal
   2 H2O + Keratan sulfate II (core 2-linked), degradation product 2 → 2 D-Galactose + Keratan sulfate II (core 2-linked), degradation product 3  (lysosome)
   Genes: (Ctsa) and (Glb1) and (Galns) and (Neu1) or (Ctsa) and (Glb1)

57. Beta-N-acetylhexosaminidase A, lysosomal
   2 H2O + Keratan sulfate II (core 2-linked), degradation product 3 → N-Acetyl-D-glucosamine + H+ + Keratan sulfate II (core 2-linked), degradation product 5 + Sulfate  (lysosome)
   Genes: (Hexa) or (Hexa and Hexb)

58. Beta-galactosidase, lysosomal
   H2O + Keratan sulfate II (core 2-linked), degradation product 5 → D-Galactose + Keratan sulfate II (core 2-linked), degradation product 6  (lysosome)
   Genes: (Ctsa) and (Glb1) and (Galns) and (Neu1) or (Ctsa) and (Glb1)

59. Beta-N-acetylhexosaminidase A, lysosomal
   2 H2O + Keratan sulfate II (core 2-linked), degradation product 6 → N-Acetyl-D-glucosamine + H+ + Keratan sulfate II (core 2-linked), degradation product 8 + Sulfate  (lysosome)
   Genes: (Hexa) or (Hexa and Hexb)

60. Beta-galactosidase, lysosomal
   H2O + Keratan sulfate II (core 2-linked), degradation product 8 → D-Galactose + Keratan sulfate II (core 2-linked), degradation product 9  (lysosome)
   Genes: (Ctsa) and (Glb1) and (Galns) and (Neu1) or (Ctsa) and (Glb1)

61. Beta-N-acetylhexosaminidase, lysosomal
   H2O + Keratan sulfate II (core 2-linked), degradation product 9 → N-Acetyl-D-glucosamine + F1alpha  (lysosome)
   Genes: (Hexa and Hexb) or (Hexa) or (Hexb)

62. Beta-galactosidase, lysosomal
   F1alpha + H2O → Core6 g + D-Galactose  (lysosome)
   Genes: (Ctsa) and (Glb1) and (Galns) and (Neu1) or (Ctsa) and (Glb1)

63. N-acetylglucosaminidase, lysosomal
   Core6 g + H2O → Tn antigen g + N-Acetyl-D-glucosamine  (lysosome)

64. N-acetylgalactosaminidase, alpha-
   Tn antigen g + H+ + UDP C9H11N2O12P2 → Ser/Thr(l) + UDP-N-acetyl-D-galactosamine  (lysosome)
   Genes: Naga

65. N-acetylglucosamine-6-sulfatase, lysosomal
   H2O + Keratan sulfate II (core 2-linked), degradation product 3 ⇌ H+ + Keratan sulfate II (core 2-linked), degradation product 4 + Sulfate  (lysosome)
   Genes: Gns

66. Beta-N-acetylhexosaminidase, lysosomal
   H2O + Keratan sulfate II (core 2-linked), degradation product 4 → N-Acetyl-D-glucosamine + Keratan sulfate II (core 2-linked), degradation product 5  (lysosome)
   Genes: (Hexa and Hexb) or (Hexa) or (Hexb)

67. N-acetylglucosamine-6-sulfatase, lysosomal
   H2O + Keratan sulfate II (core 2-linked), degradation product 6 ⇌ H+ + Keratan sulfate II (core 2-linked), degradation product 7 + Sulfate  (lysosome)
   Genes: Gns

68. Beta-N-acetylhexosaminidase, lysosomal
   H2O + Keratan sulfate II (core 2-linked), degradation product 7 → N-Acetyl-D-glucosamine + Keratan sulfate II (core 2-linked), degradation product 8  (lysosome)
   Genes: (Hexb) or (Hexa) or (Hexa and Hexb)

69. Galactose-6-sulfate sulfatase, lysosomal
   H2O + Keratan sulfate II (core 4-linked), degradation product 1 ⇌ H+ + Keratan sulfate II (core 4-linked), degradation product 2 + Sulfate  (lysosome)
   Genes: (Ctsa) and (Glb1) and (Galns) and (Neu1)

70. Beta-galactosidase, lysosomal
   2 H2O + Keratan sulfate II (core 4-linked), degradation product 2 → 2 D-Galactose + Keratan sulfate II (core 4-linked), degradation product 3  (lysosome)
   Genes: (Ctsa) and (Glb1) and (Galns) and (Neu1) or (Ctsa) and (Glb1)

71. Beta-N-acetylhexosaminidase A, lysosomal
   3 H2O + Keratan sulfate II (core 4-linked), degradation product 3 → 2 N-Acetyl-D-glucosamine + H+ + Keratan sulfate II (core 2-linked), degradation product 5 + Sulfate  (lysosome)
   Genes: (Hexa) or (Hexa and Hexb)

72. N-acetylglucosamine-6-sulfatase, lysosomal
   H2O + Keratan sulfate II (core 4-linked), degradation product 3 ⇌ H+ + Keratan sulfate II (core 4-linked), degradation product 4 + Sulfate  (lysosome)
   Genes: Gns

73. Beta-N-acetylhexosaminidase, lysosomal
   2 H2O + Keratan sulfate II (core 4-linked), degradation product 4 → 2 N-Acetyl-D-glucosamine + Keratan sulfate II (core 2-linked), degradation product 5  (lysosome)
   Genes: (Hexa and Hexb) or (Hexa) or (Hexb)

74. Sialidase, lysosomal
   H2O + Keratan sulfate II (core 2-linked) → N-Acetylneuraminate + Keratan sulfate II (core 2-linked), degradation product 1  (lysosome)
   Genes: (Ctsa) and (Glb1) and (Galns) and (Neu1)

75. Sialidase, lysosomal
   H2O + Keratan sulfate II (core 4-linked) → N-Acetylneuraminate + Keratan sulfate II (core 4-linked), degradation product 1  (lysosome)
   Genes: (Ctsa) and (Glb1) and (Galns) and (Neu1)